v4.1.2 (Halion1/dFBA-Y.lipo): Fatty acid metabolism
Organism: Yarrowia lipolytica
106 reactions and 33 genes.

- 3-oxooctadecanoyl-CoA + CoA → acetyl-CoA + palmitoyl-CoA in the peroxisome. acetyl-CoA C-acyltransferase (palmitoyl-CoA) (EC 2.3.1.16), encoded by YALI0E18568g. Reaction included due to orthology and bidirectional BLAST with S. cerevisiae gene, added by getModelFromHomology
- oxygen + palmitoyl-CoA → hexadec-2-enoyl-CoA + hydrogen peroxide in the peroxisome. acyl-CoA oxidase (hexadecanoyl-CoA) (EC 1.3.3.6), encoded by YALI0D24750g.
- ATP + CoA + palmitate ⇌ AMP + palmitoyl-CoA + diphosphate in the peroxisome. fatty-acid--CoA ligase (hexadecanoate) (EC 6.2.1.3), encoded by YALI0E16016g. Reaction included due to orthology with S. cerevisiae gene
- 3-oxohexacosanoyl-CoA + CoA → acetyl-CoA + tetracosanoyl-CoA in the peroxisome. acetyl-CoA C-acyltransferase (tetracosanoyl-CoA) (EC 2.3.1.16), encoded by YALI0E18568g. Reaction included due to orthology and bidirectional BLAST with S. cerevisiae gene, added by getModelFromHomology
- oxygen + tetracosanoyl-CoA → hydrogen peroxide + trans-tetracos-2-enoyl-CoA in the peroxisome. acyl-CoA oxidase (tetracosanoyl-CoA) (EC 1.3.3.6), encoded by YALI0E32835g or YALI0E06567g or YALI0D24750g or YALI0C23859g or YALI0E27654g or YALI0F10857g. PMID 12697341. POX2, POX4, POX5
- 3-oxopalmitoyl-CoA + CoA → acetyl-CoA + myristoyl-CoA in the peroxisome. acetyl-CoA C-acyltransferase (myristoyl-CoA) (EC 2.3.1.16), encoded by YALI0E18568g. Reaction included due to orthology and bidirectional BLAST with S. cerevisiae gene, added by getModelFromHomology
- myristoyl-CoA + oxygen → hydrogen peroxide + trans-tetradec-2-enoyl-CoA in the peroxisome. acyl-CoA oxidase (tetradecanoyl-CoA) (EC 1.3.3.6), encoded by YALI0D24750g.
- ATP + CoA + myristate ⇌ AMP + myristoyl-CoA + diphosphate in the peroxisome. fatty-acid--CoA ligase (tetradecanoate) (EC 6.2.1.3), encoded by YALI0E16016g. Reaction included due to orthology with S. cerevisiae gene
- 2 acetyl-CoA → acetoacetyl-CoA + CoA in the cytoplasm. acetyl-CoA C-acetyltransferase (EC 2.3.1.9), encoded by YALI0B08536g or YALI0E11099g.
- 2 acetyl-CoA → acetoacetyl-CoA + CoA in the mitochondrion. acetyl-CoA C-acetyltransferase (EC 2.3.1.9), encoded by YALI0B08536g or YALI0E11099g.
- 3-oxotetradecanoyl-CoA + CoA → acetyl-CoA + lauroyl-CoA in the peroxisome. acetyl-CoA C-acyltransferase (lauroyl-CoA) (EC 2.3.1.16), encoded by YALI0E18568g. Reaction included due to orthology and bidirectional BLAST with S. cerevisiae gene, added by getModelFromHomology
- lauroyl-CoA + oxygen → hydrogen peroxide + trans-dodec-2-enoyl-CoA in the peroxisome. acyl-CoA oxidase (dodecanoyl-CoA) (EC 1.3.3.6), encoded by YALI0D24750g.
- ATP + CoA + laurate ⇌ AMP + lauroyl-CoA + diphosphate in the peroxisome. fatty-acid--CoA ligase (dodecanoate) (EC 6.2.1.3), encoded by YALI0E16016g. Reaction included due to orthology with S. cerevisiae gene
- 3-oxodecanoyl-CoA + CoA → acetyl-CoA + octanoyl-CoA in the peroxisome. acetyl-CoA C-acyltransferase (octanoyl-CoA) (EC 2.3.1.16), encoded by YALI0E18568g. Reaction included due to orthology and bidirectional BLAST with S. cerevisiae gene, added by getModelFromHomology
- ATP + CoA + octanoate ⇌ AMP + octanoyl-CoA + diphosphate in the peroxisome. fatty-acid--CoA ligase (octanoate) (EC 6.2.1.3), encoded by YALI0E16016g. Reaction included due to orthology with S. cerevisiae gene
- octanoyl-CoA + oxygen → hydrogen peroxide + trans-oct-2-enoyl-CoA in the peroxisome. acyl-CoA oxidase (octanoyl-CoA) (EC 1.3.3.6), encoded by YALI0D24750g or YALI0D27654g or YALI0C23859g. PMID 12697341. POX3, POX4, POX5
- 3-oxolauroyl-CoA + CoA → acetyl-CoA + decanoyl-CoA in the peroxisome. acetyl-CoA C-acyltransferase (decanoyl-CoA) (EC 2.3.1.16), encoded by YALI0E18568g. Reaction included due to orthology and bidirectional BLAST with S. cerevisiae gene, added by getModelFromHomology
- decanoyl-CoA + oxygen → hydrogen peroxide + trans-dec-2-enoyl-CoA in the peroxisome. acyl-CoA oxidase (decanoyl-CoA) (EC 1.3.3.6), encoded by YALI0D24750g.
- ATP + CoA + decanoate ⇌ AMP + decanoyl-CoA + diphosphate in the peroxisome. fatty-acid--CoA ligase (decanoate) (EC 6.2.1.3), encoded by YALI0E16016g. Reaction included due to orthology with S. cerevisiae gene
- acetyl-CoA + ATP + bicarbonate → ADP + H+ + phosphate + malonyl-CoA in the mitochondrion. acetyl-Coa carboxylase (EC 6.3.4.14, 6.4.1.2), encoded by YALI0C11407g. PMID 14761959. Reaction included due to bidirectional BLAST with S. cerevisiae gene, added by getModelFromHomology
- ACP1 + malonyl-CoA ⇌ carboxyacetyl-ACP + CoA in the mitochondrion. malonyl-CoA-ACP transacylase (EC 2.3.1.39), encoded by (YALI0F30679g and YALI0A19096g and YALI0C19624g and YALI0D14850g) or (YALI0D24629g and YALI0F29975g and YALI0E18590g). PMID 15387819. Reaction curated in iYali4.0
- acetyl-ACP + carboxyacetyl-ACP + H+ → CO2 + ACP1 + acetoacetyl-ACP in the mitochondrion. B-ketoacyl-ACP synthase (acetoacetyl-ACP) (EC 2.3.1.41), encoded by (YALI0F30679g and YALI0D14850g) or (YALI0F30679g and YALI0D24629g). PMID 8412701. Reaction included due to orthology and bidirectional BLAST with S. cerevisiae gene, added by getModelFromHomology, manual curated grRules
- H+ + NADPH + acetoacetyl-ACP → NADP(+) + 3-hydroxybutanoyl-ACP in the mitochondrion. 3-oxoacyl-ACP reductase (3-hydroxybutanoyl-ACP) (EC 1.1.1.100), encoded by YALI0C19965g or YALI0D05929g or YALI0F29975g. PMID 9388293. Reaction included due to orthology with S. cerevisiae gene, added by getModelFromHomology
- carboxyacetyl-ACP + H+ + butanoyl-ACP → CO2 + ACP1 + 3-oxo-hexanoyl-ACP in the mitochondrion. B-ketoacyl-ACP synthase (3-oxo-hexanoyl-ACP) (EC 2.3.1.41), encoded by (YALI0F30679g and YALI0D14850g) or (YALI0F30679g and YALI0D24629g). PMID 8412701. Reaction included due to orthology and bidirectional BLAST with S. cerevisiae gene, added by getModelFromHomology, manual curated grRules
- H+ + NADPH + 3-oxo-hexanoyl-ACP → NADP(+) + 3-hydroxyhexanoyl-ACP in the mitochondrion. 3-oxoacyl-ACP reductase (3-hydroxyhexanoyl-ACP) (EC 1.1.1.100), encoded by YALI0C19965g or YALI0D05929g or YALI0F29975g. PMID 9388293. Reaction included due to orthology with S. cerevisiae gene, added by getModelFromHomology
- carboxyacetyl-ACP + H+ + hexanoyl-ACP → CO2 + ACP1 + 3-oxo-octanoyl-ACP in the mitochondrion. B-ketoacyl-ACP synthase (3-oxo-octanoyl-ACP) (EC 2.3.1.41), encoded by (YALI0F30679g and YALI0D14850g) or (YALI0F30679g and YALI0D24629g). PMID 8412701. Reaction included due to orthology and bidirectional BLAST with S. cerevisiae gene, added by getModelFromHomology, manual curated grRules
- H+ + NADPH + 3-oxo-octanoyl-ACP → NADP(+) + 3-hydroxyoctanoyl-ACP in the mitochondrion. 3-oxoacyl-ACP reductase (3-hydroxyoctanoyl-ACP) (EC 1.1.1.100), encoded by YALI0C19965g or YALI0D05929g or YALI0F29975g. PMID 9388293. Reaction included due to orthology with S. cerevisiae gene, added by getModelFromHomology
- acetyl-CoA + ATP + bicarbonate → ADP + H+ + malonyl-CoA + phosphate in the cytoplasm. acetyl-CoA carboxylase, reaction (EC 6.3.4.14), encoded by YALI0E30591g and YALI0C11407g. Reaction included due to orthology and bidirectional BLAST with S. cerevisiae gene, added by getModelFromHomology
- acetyl-CoA + 21 H+ + 7 malonyl-CoA + 14 NADPH → 7 CO2 + 7 CoA + 7 H2O + 14 NADP(+) + palmitoyl-CoA in the cytoplasm. fatty-acyl-CoA synthase (n-C16:0CoA) (EC 2.3.1.86), encoded by YALI0B15059g and YALI0B19382g. PMID 22345606. Reaction included due to orthology and bidirectional BLAST with S. cerevisiae gene, added by getModelFromHomology
- acetyl-CoA + 24 H+ + 8 malonyl-CoA + 16 NADPH → 8 CO2 + 8 CoA + 8 H2O + 16 NADP(+) + stearoyl-CoA in the cytoplasm. fatty-acyl-CoA synthase (n-C18:0CoA) (EC 2.3.1.86), encoded by YALI0B15059g and YALI0B19382g. PMID 22345606. Reaction included due to orthology and bidirectional BLAST with S. cerevisiae gene, added by getModelFromHomology
- hexacosanoyl-CoA + oxygen → hydrogen peroxide + trans-hexacos-2-enoyl-CoA in the peroxisome. acyl-CoA oxidase (hexacosanoyl-CoA) (EC 1.3.3.6), encoded by YALI0D24750g.
- 8 CoA + 8 H2O + 8 NAD + 6 oxygen + octadec-9-ynoyl-CoA → 9 acetyl-CoA + 8 H+ + 6 hydrogen peroxide + 8 NADH in the peroxisome. fatty acid oxidation (C18:2), encoded by YALI0C23859g or YALI0D24750g or YALI0E06567g or YALI0E27654g or YALI0E32835g or (YALI0F10857g and YALI0E18568g and YALI0E15378g and YALI0F22121g). Reaction curated in iYali4.0
- H+ + NADPH + trans-but-2-enoyl-ACP → NADP(+) + butanoyl-ACP in the mitochondrion. enoyl-ACP reductase (butanoyl-ACP) (EC 1.3.1.104), encoded by YALI0C19624g. PMID 11509667. Reaction included due to orthology and bidirectional BLAST with S. cerevisiae gene, added by getModelFromHomology
- H+ + NADPH + trans-hex-2-enoyl-ACP → NADP(+) + hexanoyl-ACP in the mitochondrion. enoyl-ACP reductase (hexanoyl-ACP) (EC 1.3.1.104), encoded by YALI0C19624g. PMID 11509667. Reaction included due to orthology and bidirectional BLAST with S. cerevisiae gene, added by getModelFromHomology
- H+ + NADPH + trans-oct-2-enoyl-ACP → NADP(+) + octanoyl-ACP in the mitochondrion. enoyl-ACP reductase (octanoyl-ACP) (EC 1.3.1.104), encoded by YALI0C19624g. PMID 11509667. Reaction included due to orthology and bidirectional BLAST with S. cerevisiae gene, added by getModelFromHomology
- CoA + ATP + laurate ⇌ lauroyl-CoA + AMP + diphosphate in the endoplasmic reticulum membrane. fatty-acid--CoA ligase (dodecanoate), ER membrane (EC 6.2.1.3), encoded by YALI0D17864g. PMID 22345606. Reaction included due to orthology and bidirectional BLAST with S. cerevisiae gene, added by getModelFromHomology
- lauroyl-CoA + malonyl-CoA + H+ → CO2 + CoA + 3-oxotetradecanoyl-CoA in the endoplasmic reticulum membrane. elongase I (3-oxotetradecanoyl-CoA) (EC 2.3.1.199), encoded by YALI0B20196g. PMID 22345606. Reaction included due to bidirectional BLAST with S. cerevisiae gene, added by getModelFromHomology
- H+ + 3-oxotetradecanoyl-CoA + NADPH → NADP(+) + (S)-3-hydroxytetradecanoyl-CoA in the endoplasmic reticulum membrane. B-ketoacyl-CoA reductase ((S)-3-hydroxytetradecanoyl-CoA) (EC 1.1.1.330), encoded by YALI0A06787g. PMID 22345606. Reaction included due to orthology and bidirectional BLAST with S. cerevisiae gene, added by getModelFromHomology
- (S)-3-hydroxytetradecanoyl-CoA ⇌ H2O + trans-tetradec-2-enoyl-CoA in the endoplasmic reticulum membrane. B-hydroxyacyl-CoA dehydratase (trans-tetradec-2-enoyl-CoA) (EC 4.2.1.134), encoded by YALI0F11935g. PMID 22345606. Reaction included due to orthology with S. cerevisiae gene, added by getModelFromHomology
- H+ + NADPH + trans-tetradec-2-enoyl-CoA → myristoyl-CoA + NADP(+) in the endoplasmic reticulum membrane. trans-2-enoyl-CoA reductase (n-C14:0CoA) (EC 1.3.1.93), encoded by YALI0A04983g. PMID 22345606. Reaction included due to orthology with S. cerevisiae gene, added by getModelFromHomology
- malonyl-CoA + H+ + myristoyl-CoA → CO2 + CoA + 3-oxopalmitoyl-CoA in the endoplasmic reticulum membrane. elongase I (3-oxopalmitoyl-CoA) (EC 2.3.1.199), encoded by YALI0B20196g. PMID 22345606. Reaction included due to bidirectional BLAST with S. cerevisiae gene, added by getModelFromHomology
- H+ + 3-oxopalmitoyl-CoA + NADPH → NADP(+) + (S)-3-hydroxypalmitoyl-CoA in the endoplasmic reticulum membrane. B-ketoacyl-CoA reductase ((S)-3-hydroxypalmitoyl-CoA) (EC 1.1.1.330), encoded by YALI0A06787g. PMID 22345606. Reaction included due to orthology and bidirectional BLAST with S. cerevisiae gene, added by getModelFromHomology
- (S)-3-hydroxypalmitoyl-CoA ⇌ H2O + trans-hexadec-2-enoyl-CoA in the endoplasmic reticulum membrane. B-hydroxyacyl-CoA dehydratase (trans-hexadec-2-enoyl-CoA) (EC 4.2.1.134), encoded by YALI0F11935g. PMID 22345606. Reaction included due to orthology with S. cerevisiae gene, added by getModelFromHomology
- H+ + NADPH + trans-hexadec-2-enoyl-CoA → palmitoyl-CoA + NADP(+) in the endoplasmic reticulum membrane. trans-2-enoyl-CoA reductase (n-C16:0CoA) (EC 1.3.1.93), encoded by YALI0A04983g. PMID 22345606. Reaction included due to orthology with S. cerevisiae gene, added by getModelFromHomology
- malonyl-CoA + H+ + palmitoyl-CoA → CO2 + CoA + 3-oxooctadecanoyl-CoA in the endoplasmic reticulum membrane. elongase II (3-oxooctadecanoyl-CoA) (EC 2.3.1.199), encoded by YALI0B20196g. PMID 22345606. Reaction included due to bidirectional BLAST with S. cerevisiae gene, added by getModelFromHomology
- H+ + 3-oxooctadecanoyl-CoA + NADPH → NADP(+) + 3-hydroxyoctadecanoyl-CoA in the endoplasmic reticulum membrane. B-ketoacyl-CoA reductase (3-hydroxyoctadecanoyl-CoA) (EC 1.1.1.330), encoded by YALI0A06787g. PMID 22345606. Reaction included due to orthology and bidirectional BLAST with S. cerevisiae gene, added by getModelFromHomology
- 3-hydroxyoctadecanoyl-CoA ⇌ H2O + trans-octadec-2-enoyl-CoA in the endoplasmic reticulum membrane. B-hydroxyacyl-CoA dehydratase (trans-octadec-2-enoyl-CoA) (EC 4.2.1.134), encoded by YALI0F11935g. PMID 22345606. Reaction included due to orthology with S. cerevisiae gene, added by getModelFromHomology
- H+ + NADPH + trans-octadec-2-enoyl-CoA → stearoyl-CoA + NADP(+) in the endoplasmic reticulum membrane. trans-2-enoyl-CoA reductase (n-C18:0CoA) (EC 1.3.1.93), encoded by YALI0A04983g. PMID 22345606. Reaction included due to orthology with S. cerevisiae gene, added by getModelFromHomology
- malonyl-CoA + H+ + stearoyl-CoA → CO2 + CoA + 3-oxoicosanoyl-CoA in the endoplasmic reticulum membrane. elongase II or III (3-oxoicosanoyl-CoA) (EC 2.3.1.199), encoded by YALI0B20196g. PMID 22345606. Reaction included due to orthology and bidirectional BLAST with S. cerevisiae gene, added by getModelFromHomology
- H+ + 3-oxoicosanoyl-CoA + NADPH → NADP(+) + 3-hydroxyicosanoyl-CoA in the endoplasmic reticulum membrane. B-ketoacyl-CoA reductase (3-hydroxyicosanoyl-CoA) (EC 1.1.1.330), encoded by YALI0A06787g. PMID 22345606. Reaction included due to orthology and bidirectional BLAST with S. cerevisiae gene, added by getModelFromHomology
- 3-hydroxyicosanoyl-CoA ⇌ H2O + trans-icos-2-enoyl-CoA in the endoplasmic reticulum membrane. B-hydroxyacyl-CoA dehydratase (trans-icos-2-enoyl-CoA) (EC 4.2.1.134), encoded by YALI0F11935g. PMID 22345606. Reaction included due to orthology with S. cerevisiae gene, added by getModelFromHomology
- H+ + NADPH + trans-icos-2-enoyl-CoA → icosanoyl-CoA + NADP(+) in the endoplasmic reticulum membrane. trans-2-enoyl-CoA reductase (n-C20:0CoA) (EC 1.3.1.93), encoded by YALI0A04983g. PMID 22345606. Reaction included due to orthology with S. cerevisiae gene, added by getModelFromHomology
- malonyl-CoA + H+ + icosanoyl-CoA → CO2 + CoA + 3-oxodocosanoyl-CoA in the endoplasmic reticulum membrane. elongase II or III (3-oxodocosanoyl-CoA) (EC 2.3.1.199), encoded by YALI0B20196g. PMID 22345606. Reaction included due to orthology and bidirectional BLAST with S. cerevisiae gene, added by getModelFromHomology
- H+ + 3-oxodocosanoyl-CoA + NADPH → NADP(+) + 3-hydroxydocosanoyl-CoA in the endoplasmic reticulum membrane. B-ketoacyl-CoA reductase (3-hydroxydocosanoyl-CoA) (EC 1.1.1.330), encoded by YALI0A06787g. PMID 22345606. Reaction included due to orthology and bidirectional BLAST with S. cerevisiae gene, added by getModelFromHomology
- 3-hydroxydocosanoyl-CoA ⇌ H2O + trans-docos-2-enoyl-CoA in the endoplasmic reticulum membrane. B-hydroxyacyl-CoA dehydratase (trans-docos-2-enoyl-CoA) (EC 4.2.1.134), encoded by YALI0F11935g. PMID 22345606. Reaction included due to orthology with S. cerevisiae gene, added by getModelFromHomology
- H+ + NADPH + trans-docos-2-enoyl-CoA → docosanoyl-CoA + NADP(+) in the endoplasmic reticulum membrane. trans-2-enoyl-CoA reductase (n-C22:0CoA) (EC 1.3.1.93), encoded by YALI0A04983g. PMID 22345606. Reaction included due to orthology with S. cerevisiae gene, added by getModelFromHomology
- malonyl-CoA + H+ + docosanoyl-CoA → CO2 + CoA + 3-oxotetracosanoyl-CoA in the endoplasmic reticulum membrane. elongase II or III (3-oxotetracosanoyl-CoA) (EC 2.3.1.199), encoded by YALI0B20196g. PMID 22345606. Reaction included due to orthology and bidirectional BLAST with S. cerevisiae gene, added by getModelFromHomology
- H+ + 3-oxotetracosanoyl-CoA + NADPH → NADP(+) + 3-hydroxytetracosanoyl-CoA in the endoplasmic reticulum membrane. B-ketoacyl-CoA reductase (3-hydroxytetracosanoyl-CoA) (EC 1.1.1.330), encoded by YALI0A06787g. PMID 22345606. Reaction included due to orthology and bidirectional BLAST with S. cerevisiae gene, added by getModelFromHomology
- 3-hydroxytetracosanoyl-CoA ⇌ H2O + trans-tetracos-2-enoyl-CoA in the endoplasmic reticulum membrane. B-hydroxyacyl-CoA dehydratase (trans-tetracos-2-enoyl-CoA) (EC 4.2.1.134), encoded by YALI0F11935g. PMID 22345606. Reaction included due to orthology with S. cerevisiae gene, added by getModelFromHomology
- H+ + NADPH + trans-tetracos-2-enoyl-CoA → tetracosanoyl-CoA + NADP(+) in the endoplasmic reticulum membrane. trans-2-enoyl-CoA reductase (n-C24:0CoA) (EC 1.3.1.93), encoded by YALI0A04983g. PMID 22345606. Reaction included due to orthology with S. cerevisiae gene, added by getModelFromHomology
- malonyl-CoA + H+ + tetracosanoyl-CoA → CO2 + CoA + 3-oxohexacosanoyl-CoA in the endoplasmic reticulum membrane. elongase III (3-oxohexacosanoyl-CoA) (EC 2.3.1.199), encoded by YALI0B20196g. PMID 22345606. Reaction included due to orthology and bidirectional BLAST with S. cerevisiae gene, added by getModelFromHomology
- H+ + 3-oxohexacosanoyl-CoA + NADPH → NADP(+) + (S)-3-hydroxyhexacosanoyl-CoA in the endoplasmic reticulum membrane. B-ketoacyl-CoA reductase ((S)-3-hydroxyhexacosanoyl-CoA) (EC 1.1.1.330), encoded by YALI0A06787g. PMID 22345606. Reaction included due to orthology and bidirectional BLAST with S. cerevisiae gene, added by getModelFromHomology
- (S)-3-hydroxyhexacosanoyl-CoA ⇌ H2O + trans-hexacos-2-enoyl-CoA in the endoplasmic reticulum membrane. B-hydroxyacyl-CoA dehydratase (trans-hexacos-2-enoyl-CoA) (EC 4.2.1.134), encoded by YALI0F11935g. PMID 22345606. Reaction included due to orthology with S. cerevisiae gene, added by getModelFromHomology
- H+ + NADPH + trans-hexacos-2-enoyl-CoA → NADP(+) + hexacosanoyl-CoA in the endoplasmic reticulum membrane. trans-2-enoyl-CoA reductase (n-C26:0CoA) (EC 1.3.1.93), encoded by YALI0A04983g. PMID 22345606. Reaction included due to orthology with S. cerevisiae gene, added by getModelFromHomology
- H+ + stearoyl-CoA + oxygen + NADH → 2 H2O + NAD + oleoyl-CoA in the endoplasmic reticulum membrane. stearoyl-CoA desaturase (n-C18:0CoA - n-C18:1CoA), ER membrane (EC 1.14.19.1), encoded by YALI0C05951g. PMID 22345606. Reaction included due to orthology and bidirectional BLAST with S. cerevisiae gene, added by getModelFromHomology
- CoA + ATP + oleate ⇌ oleoyl-CoA + AMP + diphosphate in the endoplasmic reticulum membrane. fatty-acid--CoA ligase (octadecenoate), ER membrane (EC 6.2.1.3), encoded by YALI0D17864g. PMID 22345606. Reaction included due to orthology and bidirectional BLAST with S. cerevisiae gene, added by getModelFromHomology
- CoA + ATP + stearate ⇌ stearoyl-CoA + AMP + diphosphate in the endoplasmic reticulum membrane. fatty-acid--CoA ligase (octadecanoate), ER membrane (EC 6.2.1.3), encoded by YALI0D17864g. PMID 22345606. Reaction included due to orthology and bidirectional BLAST with S. cerevisiae gene, added by getModelFromHomology
- H+ + palmitoyl-CoA + oxygen + NADH → 2 H2O + palmitoleoyl-CoA + NAD in the endoplasmic reticulum membrane. palmitoyl-CoA desaturase (n-C16:0CoA - n-C16:1CoA), ER membrane (EC 1.14.19.1), encoded by YALI0C05951g. PMID 22345606. Reaction included due to orthology and bidirectional BLAST with S. cerevisiae gene, added by getModelFromHomology
- CoA + ATP + palmitoleate ⇌ palmitoleoyl-CoA + AMP + diphosphate in the endoplasmic reticulum membrane. fatty-acid--CoA ligase (hexadecenoate), ER membrane (EC 6.2.1.3), encoded by YALI0D17864g. PMID 22345606. Reaction included due to orthology and bidirectional BLAST with S. cerevisiae gene, added by getModelFromHomology
- CoA + ATP + palmitate ⇌ palmitoyl-CoA + AMP + diphosphate in the endoplasmic reticulum membrane. fatty-acid--CoA ligase (hexadecanoate), ER membrane (EC 6.2.1.3), encoded by YALI0D17864g. PMID 22345606. Reaction included due to orthology and bidirectional BLAST with S. cerevisiae gene, added by getModelFromHomology
- CoA + ATP + myristate ⇌ myristoyl-CoA + AMP + diphosphate in the endoplasmic reticulum membrane. fatty-acid--CoA ligase (tetradecanoate), ER membrane (EC 6.2.1.3), encoded by YALI0D17864g. PMID 22345606. Reaction included due to orthology and bidirectional BLAST with S. cerevisiae gene, added by getModelFromHomology
- CoA + ATP + laurate ⇌ diphosphate + AMP + lauroyl-CoA in the lipid particle. fatty-acid--CoA ligase (dodecanoate), lipid particle (EC 6.2.1.3), encoded by YALI0D17864g. PMID 22345606. Reaction included due to orthology and bidirectional BLAST with S. cerevisiae gene, added by getModelFromHomology
- CoA + ATP + myristate ⇌ diphosphate + AMP + myristoyl-CoA in the lipid particle. fatty-acid--CoA ligase (tetradecanoate), lipid particle (EC 6.2.1.3), encoded by YALI0D17864g. PMID 22345606. Reaction included due to orthology and bidirectional BLAST with S. cerevisiae gene, added by getModelFromHomology
- CoA + ATP + palmitate ⇌ diphosphate + AMP + palmitoyl-CoA in the lipid particle. fatty-acid--CoA ligase (hexadecanoate), lipid particle (EC 6.2.1.3), encoded by YALI0D17864g. PMID 22345606. Reaction included due to orthology and bidirectional BLAST with S. cerevisiae gene, added by getModelFromHomology
- CoA + ATP + palmitoleate ⇌ diphosphate + AMP + palmitoleoyl-CoA in the lipid particle. fatty-acid--CoA ligase (hexadecenoate), lipid particle (EC 6.2.1.3), encoded by YALI0D17864g. PMID 22345606. Reaction included due to orthology and bidirectional BLAST with S. cerevisiae gene, added by getModelFromHomology
- CoA + ATP + stearate ⇌ diphosphate + AMP + stearoyl-CoA in the lipid particle. fatty-acid--CoA ligase (octadecanoate), lipid particle (EC 6.2.1.3), encoded by YALI0D17864g. PMID 22345606. Reaction included due to orthology and bidirectional BLAST with S. cerevisiae gene, added by getModelFromHomology
- CoA + ATP + oleate ⇌ diphosphate + AMP + oleoyl-CoA in the lipid particle. fatty-acid--CoA ligase (octadecenoate), lipid particle (EC 6.2.1.3), encoded by YALI0D17864g. PMID 22345606. Reaction included due to orthology and bidirectional BLAST with S. cerevisiae gene, added by getModelFromHomology
- ATP + CoA + arachidate ⇌ AMP + diphosphate + icosanoyl-CoA in the cell envelope. fatty-acid--CoA ligase (arachidate), cell envelope (EC 6.2.1.3), encoded by YALI0D17864g. PMID 22345606. Reaction included due to orthology and bidirectional BLAST with S. cerevisiae gene, added by getModelFromHomology
- ATP + CoA + behenate ⇌ AMP + diphosphate + docosanoyl-CoA in the cell envelope. fatty-acid--CoA ligase (behenate), cell envelope (EC 6.2.1.3), encoded by YALI0D17864g. PMID 22345606. Reaction included due to orthology and bidirectional BLAST with S. cerevisiae gene, added by getModelFromHomology
- ATP + CoA + lignoceric acid ⇌ AMP + diphosphate + tetracosanoyl-CoA in the cell envelope. fatty-acid--CoA ligase (lignoceric acid), cell envelope (EC 6.2.1.3), encoded by YALI0D17864g. PMID 22345606. Reaction included due to orthology and bidirectional BLAST with S. cerevisiae gene, added by getModelFromHomology
- ATP + CoA + cerotic acid ⇌ AMP + diphosphate + hexacosanoyl-CoA in the cell envelope. fatty-acid--CoA ligase (cerotic acid), cell envelope (EC 6.2.1.3), encoded by YALI0D17864g. PMID 22345606. Reaction included due to orthology and bidirectional BLAST with S. cerevisiae gene, added by getModelFromHomology
- oxygen + palmitoleoyl-CoA → hydrogen peroxide + trans-2,cis-9-hexadecadienoyl-CoA in the peroxisome. acyl-CoA oxidase (palmitoleoyl-CoA) (EC 1.3.3.6), encoded by YALI0E32835g or YALI0E06567g or YALI0D24750g or YALI0C23859g or YALI0E27654g or YALI0F10857g. PMID 12697341. POX2, POX4, POX5
- oleoyl-CoA + oxygen → hydrogen peroxide + trans-2,cis-9-octadecadienoyl-CoA in the peroxisome. acyl-CoA oxidase (oleoyl-CoA) (EC 1.3.3.6), encoded by YALI0E32835g or YALI0E06567g or YALI0D24750g or YALI0C23859g or YALI0E27654g or YALI0F10857g. PMID 12697341. POX2, POX4, POX5
- CoA + acetoacetyl-CoA → 2 acetyl-CoA in the peroxisome. acetyl-CoA C-acyltransferase (acetyl-CoA) (EC 2.3.1.16), encoded by YALI0E18568g. PMID 12697341. Reaction included due to orthology and bidirectional BLAST with S. cerevisiae gene, added by getModelFromHomology
- CoA + 3-oxohexanoyl-CoA → acetyl-CoA + butanoyl-CoA in the peroxisome. acetyl-CoA C-acyltransferase (butanoyl-CoA) (EC 2.3.1.16), encoded by YALI0E18568g. PMID 12697341. Reaction included due to orthology and bidirectional BLAST with S. cerevisiae gene, added by getModelFromHomology
- oxygen + butanoyl-CoA → hydrogen peroxide + trans-but-2-enoyl-CoA in the peroxisome. acyl-CoA oxidase (butanoyl-CoA) (EC 1.3.3.6), encoded by YALI0D24750g or YALI0D27654g or YALI0C23859g. PMID 12697341. POX3, POX4, POX5
- CoA + 3-oxooctanoyl-CoA → acetyl-CoA + hexanoyl-CoA in the peroxisome. acetyl-CoA C-acyltransferase (hexanoyl-CoA) (EC 2.3.1.16), encoded by YALI0E18568g. PMID 12697341. Reaction included due to orthology and bidirectional BLAST with S. cerevisiae gene, added by getModelFromHomology
- oxygen + hexanoyl-CoA → hydrogen peroxide + trans-hex-2-enoyl-CoA in the peroxisome. acyl-CoA oxidase (hexanoyl-CoA) (EC 1.3.3.6), encoded by YALI0D24750g or YALI0D27654g or YALI0C23859g. PMID 12697341. POX3, POX4, POX5
- CoA + 3-oxoicosanoyl-CoA → acetyl-CoA + stearoyl-CoA in the peroxisome. acetyl-CoA C-acyltransferase (stearoyl-CoA) (EC 2.3.1.16), encoded by YALI0E18568g. PMID 12697341. Reaction included due to orthology and bidirectional BLAST with S. cerevisiae gene, added by getModelFromHomology
- oxygen + stearoyl-CoA → hydrogen peroxide + trans-octadec-2-enoyl-CoA in the peroxisome. acyl-CoA oxidase (octadecanoyl-CoA) (EC 1.3.3.6), encoded by YALI0D24750g.
- CoA + 3-oxodocosanoyl-CoA → acetyl-CoA + icosanoyl-CoA in the peroxisome. acetyl-CoA C-acyltransferase (icosanoyl-CoA) (EC 2.3.1.16), encoded by YALI0E18568g. PMID 12697341. Reaction included due to orthology and bidirectional BLAST with S. cerevisiae gene, added by getModelFromHomology
- oxygen + icosanoyl-CoA → hydrogen peroxide + trans-icos-2-enoyl-CoA in the peroxisome. acyl-CoA oxidase (icosanoyl-CoA) (EC 1.3.3.6), encoded by YALI0E32835g or YALI0E06567g or YALI0D24750g or YALI0C23859g or YALI0E27654g or YALI0F10857g. PMID 12697341. POX2, POX4, POX5
- CoA + 3-oxotetracosanoyl-CoA → acetyl-CoA + docosanoyl-CoA in the peroxisome. acetyl-CoA C-acyltransferase (docosanoyl-CoA) (EC 2.3.1.16), encoded by YALI0E18568g. PMID 12697341. Reaction included due to orthology and bidirectional BLAST with S. cerevisiae gene, added by getModelFromHomology
- oxygen + docosanoyl-CoA → hydrogen peroxide + trans-docos-2-enoyl-CoA in the peroxisome. acyl-CoA oxidase (docosanoyl-CoA) (EC 1.3.3.6), encoded by YALI0E32835g or YALI0E06567g or YALI0D24750g or YALI0C23859g or YALI0E27654g or YALI0F10857g. PMID 12697341. POX2, POX4, POX5
- CoA + 3-oxo-cis-hexadec-9-enoyl-CoA → acetyl-CoA + cis-tetradec-7-enoyl-CoA in the peroxisome. acetyl-CoA C-acyltransferase (cis-tetradec-7-enoyl-CoA) (EC 2.3.1.16), encoded by YALI0E18568g. PMID 12697341. Reaction included due to orthology and bidirectional BLAST with S. cerevisiae gene, added by getModelFromHomology
- oxygen + cis-tetradec-7-enoyl-CoA → hydrogen peroxide + trans-2,cis-7-tetradecadienoyl-CoA in the peroxisome. acyl-CoA oxidase (cis-tetradec-7-enoyl-CoA) (EC 1.3.3.6), encoded by YALI0E32835g or YALI0E06567g or YALI0D24750g or YALI0C23859g or YALI0E27654g or YALI0F10857g. PMID 12697341. POX2, POX4, POX5
- CoA + 3-oxo-cis-tetradec-7-enoyl-CoA → acetyl-CoA + cis-dodec-5-enoyl-CoA in the peroxisome. acetyl-CoA C-acyltransferase (cis-dodec-5-enoyl-CoA) (EC 2.3.1.16), encoded by YALI0E18568g. PMID 12697341. Reaction included due to orthology and bidirectional BLAST with S. cerevisiae gene, added by getModelFromHomology
- oxygen + cis-dodec-5-enoyl-CoA → hydrogen peroxide + trans-2,cis-5-dodecadienoyl-CoA in the peroxisome. acyl-CoA oxidase (cis-dodec-5-enoyl-CoA) (EC 1.3.3.6), encoded by YALI0E32835g or YALI0E06567g or YALI0D24750g or YALI0C23859g or YALI0E27654g or YALI0F10857g. PMID 12697341. POX2, POX4, POX5
- CoA + 3-oxo-cis-dodec-5-enoyl-CoA → acetyl-CoA + cis-dec-3-enoyl-CoA in the peroxisome. acetyl-CoA C-acyltransferase (cis-dec-3-enoyl-CoA) (EC 2.3.1.16), encoded by YALI0E18568g. PMID 12697341. Reaction included due to orthology and bidirectional BLAST with S. cerevisiae gene, added by getModelFromHomology
- CoA + 3-oxo-cis-octadec-9-enoyl-CoA → acetyl-CoA + cis-hexadec-7-enoyl-CoA in the peroxisome. acetyl-CoA C-acyltransferase (cis-hexadec-7-enoyl-CoA) (EC 2.3.1.16), encoded by YALI0E18568g. PMID 12697341. Reaction included due to orthology and bidirectional BLAST with S. cerevisiae gene, added by getModelFromHomology
- oxygen + cis-hexadec-7-enoyl-CoA → hydrogen peroxide + trans-2,cis-7-hexadecadienoyl-CoA in the peroxisome. acyl-CoA oxidase (cis-hexadec-7-enoyl-CoA) (EC 1.3.3.6), encoded by YALI0E32835g or YALI0E06567g or YALI0D24750g or YALI0C23859g or YALI0E27654g or YALI0F10857g. PMID 12697341. POX2, POX4, POX5
- CoA + 3-oxo-cis-hexadec-7-enoyl-CoA → acetyl-CoA + cis-tetradec-5-enoyl-CoA in the peroxisome. acetyl-CoA C-acyltransferase (cis-tetradec-5-enoyl-CoA) (EC 2.3.1.16), encoded by YALI0E18568g. PMID 12697341. Reaction included due to orthology and bidirectional BLAST with S. cerevisiae gene, added by getModelFromHomology
- oxygen + cis-tetradec-5-enoyl-CoA → hydrogen peroxide + trans-2,cis-5-tetradecadienoyl-CoA in the peroxisome. acyl-CoA oxidase (cis-tetradec-5-enoyl-CoA) (EC 1.3.3.6), encoded by YALI0E32835g or YALI0E06567g or YALI0D24750g or YALI0C23859g or YALI0E27654g or YALI0F10857g. PMID 12697341. POX2, POX4, POX5
- CoA + 3-oxo-cis-tetradec-5-enoyl-CoA → acetyl-CoA + cis-dodec-3-enoyl-CoA in the peroxisome. acetyl-CoA C-acyltransferase (cis-dodec-3-enoyl-CoA) (EC 2.3.1.16), encoded by YALI0E18568g. PMID 12697341. Reaction included due to orthology and bidirectional BLAST with S. cerevisiae gene, added by getModelFromHomology
- ATP + CoA + butyrate → AMP + butanoyl-CoA + diphosphate in the peroxisome. fatty-acid--CoA ligase (butyrate) (EC 6.2.1.3), encoded by YALI0E16016g. Reaction curated by previous model reconstruction (iNL895, iYL619_PCP, etc.)
- H2O + linoleoyl-CoA → CoA + H+ + linoleate in the peroxisome. peroxisomal acyl-CoA thioesterase (18:2) (EC 3.1.2.2), encoded by YALI0F14729g. Manual curation from iYali4